One subsystem of S83_minglc_871_04-11-2021 (andreas-wagner-uzh/community-assembly-2022), a genome-scale metabolic model of an organism or community that the file does not name: 775 reactions (part 2 of 3).
The model file names no subsystems; reactions are grouped by the subsystem or pathway that their identifiers have in BiGG, VMH, KEGG or MetaCyc, so a group may be only a fragment of its pathway.

269. ijo1366_T_ECOLI_1744_FECRMtonex
   H+ [periplasm] + fecrm [extracellular space] → H+ [cytosol] + fecrm [periplasm]

270. ijo1366_T_ECOLI_1556_FECRMabcpp
   H2O [cytosol] + ATP [cytosol] + fecrm [periplasm] → ADP [cytosol] + Phosphate [cytosol] + H+ [cytosol] + fecrm [cytosol]

271. ijo1366_T_ECOLI_1505_ARBTNtpp
   H+ [periplasm] + Aerobactin minus Fe3 [cytosol] → H+ [cytosol] + arbtn [periplasm]

272. ijo1366_T_ECOLI_1506_ARBTNtex
   H+ [periplasm] + arbtn [periplasm] → H+ [cytosol] + arbtn [extracellular space]

273. ijo1366_T_ECOLI_1769_G3PEtex
   g3pe [extracellular space] ⇌ Glycerophosphoethanolamine [periplasm]

274. ijo1366_T_ECOLI_1560_G3PEabcpp
   H2O [cytosol] + ATP [cytosol] + Glycerophosphoethanolamine [periplasm] → ADP [cytosol] + Phosphate [cytosol] + H+ [cytosol] + g3pe [cytosol]

275. ijo1366_T_ECOLI_2012_PPTtex
   ppt [extracellular space] ⇌ ppt [periplasm]

276. ijo1366_T_ECOLI_2073_XYLUtex
   xylu-L [extracellular space] ⇌ xylu-L [periplasm]

277. ijo1366_T_ECOLI_1895_XYLUt2pp
   H+ [periplasm] + xylu-L [periplasm] → H+ [cytosol] + xylu-L [cytosol]

278. ijo1366_T_ECOLI_1754_FRUtex
   fru [extracellular space] ⇌ fru [periplasm]

279. ijo1366_T_ECOLI_1755_FRUptspp
   Phosphoenolpyruvate [cytosol] + fru [periplasm] → Pyruvate [cytosol] + f1p [cytosol]

280. ijo1366_T_ECOLI_1756_FRUpts2pp
   Phosphoenolpyruvate [cytosol] + fru [periplasm] → Pyruvate [cytosol] + D-fructose-6-phosphate [cytosol]

281. ijo1366_T_ECOLI_1721_FEENTERtpp
   H+ [periplasm] + Enterochelin [cytosol] → H+ [cytosol] + enter [periplasm]

282. ijo1366_T_ECOLI_1722_FEENTERtex
   H+ [periplasm] + enter [periplasm] → H+ [cytosol] + enter [extracellular space]

283. ijo1366_T_ECOLI_1621_PGP160abcpp
   H2O [cytosol] + ATP [cytosol] + Phosphatidylglycerophosphate (dihexadecanoyl, n-C16:0) [cytosol] → ADP [cytosol] + Phosphate [cytosol] + H+ [cytosol] + pgp160 [periplasm]

284. ijo1366_T_ECOLI_1897_H2tex
   h2 [extracellular space] ⇌ h2 [periplasm]

285. ijo1366_T_ECOLI_1898_H2tpp
   h2 [periplasm] ⇌ H2 [cytosol]

286. ijo1366_ECOLI_1421_HYD3pp_nottransport
   2 H+ [cytosol] + H2 [cytosol] + 2dmmq8 [cytosol] → 2-Demethylmenaquinol 8 [cytosol] + 2 H+ [periplasm]

287. ijo1366_ECOLI_1424_TMAOR2pp_nottransport
   2-Demethylmenaquinol 8 [cytosol] + H+ [periplasm] + tmao [periplasm] → H2O [periplasm] + tma [periplasm] + 2dmmq8 [cytosol]

288. ijo1366_ECOLI_1422_NADH18pp_nottransport
   NADH [cytosol] + 4 H+ [cytosol] + 2dmmq8 [cytosol] → 2-Demethylmenaquinol 8 [cytosol] + NAD [cytosol] + 3 H+ [periplasm]

289. ijo1366_ECOLI_1423_DMSOR2pp_nottransport
   2-Demethylmenaquinol 8 [cytosol] + DMSO [periplasm] → H2O [periplasm] + Methyl sulfide [periplasm] + 2dmmq8 [cytosol]

290. ijo1366_T_ECOLI_1986_NO3tex
   no3 [extracellular space] ⇌ Nitrate [periplasm]

291. ijo1366_T_ECOLI_2041_THYMtex
   thym [extracellular space] ⇌ thym [periplasm]

292. ijo1366_ECOLI_1580_LIPAabcpp_nottransport
   H2O [cytosol] + ATP [cytosol] + lipa [cytosol] → ADP [cytosol] + Phosphate [cytosol] + H+ [cytosol] + lipa [periplasm]

293. ECOLI_1932_LIPAtex_nottransport
   lipa [periplasm] → lipa [extracellular space]

294. Lipid A transport via ABC system (periplasm to extracellular)
   H2O [cytosol] + ATP [cytosol] + lipa [periplasm] → ADP [cytosol] + Phosphate [cytosol] + H+ [cytosol] + lipa [extracellular space]

295. ijo1366_T_ECOLI_1728_F6Ptex
   f6p [extracellular space] ⇌ f6p [periplasm]

296. ijo1366_T_ECOLI_1729_F6Pt6_2pp
   2 Phosphate [cytosol] + f6p [periplasm] → 2 Phosphate [periplasm] + D-fructose-6-phosphate [cytosol]

297. ijo1366_T_ECOLI_1609_PE180abcpp
   H2O [cytosol] + ATP [cytosol] + Phosphatidylethanolamine (dioctadecanoyl, n-C18:0) [cytosol] → ADP [cytosol] + Phosphate [cytosol] + H+ [cytosol] + pe180 [periplasm]

298. ijo1366_ECOLI_1474_ATPS4rpp_nottransport
   ADP [cytosol] + Phosphate [cytosol] + 4 H+ [periplasm] ⇌ H2O [cytosol] + ATP [cytosol] + 3 H+ [cytosol]

299. ijo1366_T_ECOLI_1914_ILEtex
   ile-L [extracellular space] ⇌ ile-L [periplasm]

300. ijo1366_T_ECOLI_1844_ILEt2rpp
   H+ [periplasm] + ile-L [periplasm] ⇌ H+ [cytosol] + L-Isoleucine [cytosol]

301. ijo1366_T_ECOLI_1574_ILEabcpp
   H2O [cytosol] + ATP [cytosol] + ile-L [periplasm] → ADP [cytosol] + Phosphate [cytosol] + H+ [cytosol] + L-Isoleucine [cytosol]

302. ijo1366_T_ECOLI_1954_MG2tex
   mg2 [extracellular space] ⇌ mg2 [periplasm]

303. ijo1366_T_ECOLI_1362_MG2t3_2pp
   2 H+ [cytosol] + mg2 [periplasm] ⇌ 2 H+ [periplasm] + Mg [cytosol]

304. ijo1366_T_ECOLI_1955_MG2tpp
   mg2 [periplasm] → Mg [cytosol]

305. ijo1366_T_ECOLI_1591_MG2uabcpp
   H2O [cytosol] + ATP [cytosol] + mg2 [periplasm] → ADP [cytosol] + Phosphate [cytosol] + H+ [cytosol] + Mg [cytosol]

306. ijo1366_T_ECOLI_1654_CGLYtex
   cgly [extracellular space] ⇌ cgly [periplasm]

307. ijo1366_T_ECOLI_1527_CGLYabcpp
   H2O [cytosol] + ATP [cytosol] + cgly [periplasm] → ADP [cytosol] + Phosphate [cytosol] + H+ [cytosol] + cgly [cytosol]

308. ijo1366_T_ECOLI_1916_INDOLEtex
   indole [extracellular space] ⇌ indole [periplasm]

309. ijo1366_T_ECOLI_1845_INDOLEt2rpp
   H+ [periplasm] + indole [periplasm] ⇌ H+ [cytosol] + indole [cytosol]

310. ijo1366_T_ECOLI_1837_INDOLEt2pp
   H+ [cytosol] + indole [cytosol] → H+ [periplasm] + indole [periplasm]

311. ijo1366_T_ECOLI_1469_ADNtex
   adn [extracellular space] ⇌ adn [periplasm]

312. ijo1366_T_ECOLI_1471_ADNt2rpp
   H+ [periplasm] + adn [periplasm] ⇌ H+ [cytosol] + adn [cytosol]

313. ijo1366_T_ECOLI_1470_ADNt2pp
   H+ [periplasm] + adn [periplasm] → H+ [cytosol] + adn [cytosol]

314. ijo1366_T_ECOLI_1384_12DGR160tipp
   12dgr160 [periplasm] → 1,2-Diacyl-sn-glycerol (dihexadecanoyl, n-C16:0) [cytosol]

315. ijo1366_T_ECOLI_1991_O2tpp
   O2 [periplasm] ⇌ O2 [cytosol]

316. ijo1366_T_ECOLI_1966_N2Otex
   n2o [extracellular space] ⇌ n2o [periplasm]

317. ijo1366_T_ECOLI_1967_N2Otpp
   n2o [periplasm] ⇌ n2o [cytosol]

318. ijo1366_T_ECOLI_1934_LYXtex
   lyx-L [extracellular space] ⇌ lyx-L [periplasm]

319. ijo1366_T_ECOLI_1857_LYXt2pp
   H+ [periplasm] + lyx-L [periplasm] → H+ [cytosol] + lyx-L [cytosol]

320. ijo1366_T_ECOLI_1435_HCINNMtex
   3hcinnm [extracellular space] ⇌ 3hcinnm [periplasm]

321. ijo1366_T_ECOLI_1436_HCINNMt2rpp
   3hcinnm [periplasm] + H+ [periplasm] ⇌ 3-hydroxycinnamic acid [cytosol] + H+ [cytosol]

322. ijo1366_T_ECOLI_1466_ACSERtex
   acser [extracellular space] ⇌ acser [periplasm]

323. ijo1366_T_ECOLI_1443_4HOXPACDtex
   4hoxpacd [extracellular space] ⇌ 4hoxpacd [periplasm]

324. ijo1366_T_ECOLI_1429_2AGPA141tipp
   2tdec7eg3p [periplasm] → 2-tetradec-7-enoyl-sn-glycerol 3-phosphate [cytosol]

325. ijo1366_T_ECOLI_1417_2AGPG181tipp
   2agpg181 [periplasm] → 2-Acyl-sn-glycero-3-phosphoglycerol (n-C18:1) [cytosol]

326. ijo1366_T_ECOLI_1660_CMPtex
   cmp [extracellular space] ⇌ cmp [periplasm]

327. ijo1366_T_ECOLI_2026_SO2tex
   so2 [extracellular space] ⇌ so2 [periplasm]

328. ijo1366_T_ECOLI_2027_SO2tpp
   so2 [periplasm] ⇌ so2 [cytosol]

329. ijo1366_T_ECOLI_2040_THRPtex
   thrp [extracellular space] ⇌ thrp [periplasm]

330. ijo1366_T_ECOLI_1759_FRUURtex
   fruur [extracellular space] ⇌ fruur [periplasm]

331. ijo1366_T_ECOLI_1760_FRUURt2rpp
   H+ [periplasm] + fruur [periplasm] ⇌ H+ [cytosol] + fruur [cytosol]

332. ijo1366_T_ECOLI_2053_TYRPtex
   tyrp [extracellular space] ⇌ tyrp [periplasm]

333. ijo1366_T_ECOLI_1599_PA141abcpp
   H2O [cytosol] + ATP [cytosol] + 1,2-ditetradec-7-enoyl-sn-glycerol 3-phosphate [cytosol] → ADP [cytosol] + Phosphate [cytosol] + H+ [cytosol] + pa141 [periplasm]

334. ijo1366_T_ECOLI_2035_TARTRtex
   tartr-L [extracellular space] ⇌ tartr-L [periplasm]

335. ijo1366_T_ECOLI_1577_K2L4Aabcpp
   H2O [cytosol] + ATP [cytosol] + kdo2lipid4 [cytosol] → ADP [cytosol] + Phosphate [cytosol] + H+ [cytosol] + kdo2lipid4 [periplasm]

336. T_ECOLI_1922_K2L4Atex
   kdo2lipid4 [periplasm] → kdo2-lipid iva [extracellular space]

337. KDO(2)-lipid IV A transport via ABC system (periplasm to extracellular)
   H2O [cytosol] + ATP [cytosol] + kdo2lipid4 [periplasm] → ADP [cytosol] + Phosphate [cytosol] + H+ [cytosol] + kdo2-lipid iva [extracellular space]

338. ijo1366_T_ECOLI_1705_DINStex
   din [extracellular space] ⇌ din [periplasm]

339. ijo1366_T_ECOLI_1706_DINSt2pp
   H+ [periplasm] + din [periplasm] → H+ [cytosol] + Deoxyinosine [cytosol]

340. ijo1366_T_ECOLI_1427_2AGPA181tipp
   2odec11eg3p [periplasm] → 2-octadec-11-enoyl-sn-glycerol 3-phosphate [cytosol]

341. ijo1366_T_ECOLI_1964_MSO3tex
   mso3 [extracellular space] ⇌ mso3 [periplasm]

342. ijo1366_T_ECOLI_1593_MSO3abcpp
   H2O [cytosol] + ATP [cytosol] + mso3 [periplasm] → ADP [cytosol] + Phosphate [cytosol] + H+ [cytosol] + mso3 [cytosol]

343. ijo1366_T_ECOLI_1430_2AGPA140tipp
   2tdecg3p [periplasm] → 2-tetradecanoyl-sn-glycerol 3-phosphate [cytosol]

344. ijo1366_T_ECOLI_1925_3PEPTtex
   LalaDgluMdap [extracellular space] ⇌ LalaDgluMdap [periplasm]

345. ijo1366_ECOLI_1926_3PEPTabcpp_nottransport
   H2O [cytosol] + ATP [cytosol] + LalaDgluMdap [periplasm] → ADP [cytosol] + Phosphate [cytosol] + H+ [cytosol] + L-alanine-D-glutamate-meso-2,6-diaminoheptanedioate [cytosol]

346. ijo1366_T_ECOLI_1781_GALCTNtex
   galctn-D [extracellular space] ⇌ galctn-D [periplasm]

347. ijo1366_T_ECOLI_1782_GALCTNt2pp
   H+ [periplasm] + galctn-D [periplasm] → H+ [cytosol] + galctn-D [cytosol]

348. ijo1366_T_ECOLI_1700_DGSNtex
   dgsn [extracellular space] ⇌ Deoxyguanosine [periplasm]

349. ijo1366_T_ECOLI_1701_DGSNt2pp
   H+ [periplasm] + Deoxyguanosine [periplasm] → H+ [cytosol] + Deoxyguanosine [cytosol]

350. ijo1366_T_ECOLI_1906_HDCEAtexi
   hdcea [extracellular space] → hdcea [periplasm]

351. ijo1366_ECOLI_1532_FACOAL161t2pp_nottransport
   ATP [cytosol] + CoA [cytosol] + H+ [periplasm] + hdcea [periplasm] → PPi [cytosol] + AMP [cytosol] + H+ [cytosol] + Hexadecenoyl-CoA (n-C16:1CoA) [cytosol]

352. ijo1366_T_ECOLI_1418_2AGPA120tipp
   2ddecg3p [periplasm] → 2-dodecanoyl-sn-glycerol 3-phosphate [cytosol]

353. ijo1366_T_ECOLI_1838_Htex
   h [extracellular space] ⇌ H+ [periplasm]

354. ijo1366_T_ECOLI_1416_2AGPG180tipp
   2agpg180 [periplasm] → 2-Acyl-sn-glycero-3-phosphoglycerol (n-C18:0) [cytosol]

355. ijo1366_T_ECOLI_1901_H2Otpp
   H2O [periplasm] ⇌ H2O [cytosol]

356. T_ECOLI_1374_MPTG
   2 uaagmda [cytosol] → 2 H+ [cytosol] + 2 C03543 [cytosol] + murein5p5p [periplasm]

357. ECOLI_1965_MPTG2_nottransport
   uaagmda [cytosol] + murein5p5p [periplasm] → H+ [cytosol] + C03543 [cytosol] + murein5p5p5p [periplasm]

358. Murein polymerizing transglycosylase 2 (three linked units)
   uaagmda [cytosol] + murein5p5p [periplasm] → H+ [cytosol] + udcpdp [cytosol] + murein5p5p5p [periplasm]

359. ijo1366_T_ECOLI_1802_GLCRtex
   glcr [extracellular space] ⇌ glcr [periplasm]

360. ijo1366_T_ECOLI_1803_GLCRt2rpp
   H+ [periplasm] + glcr [periplasm] ⇌ H+ [cytosol] + glcr [cytosol]

361. ijo1366_T_ECOLI_1472_ADOCBLtonex
   H+ [periplasm] + adocbl [extracellular space] → H+ [cytosol] + adocbl [periplasm]

362. ijo1366_T_ECOLI_1473_ADOCBLabcpp
   H2O [cytosol] + ATP [cytosol] + adocbl [periplasm] → ADP [cytosol] + Phosphate [cytosol] + H+ [cytosol] + adocbl [cytosol]

363. ijo1366_T_ECOLI_1385_12DGR161tipp
   12dgr161 [periplasm] → 1,2-Diacyl-sn-glycerol (dihexadec-9-enoyl, n-C16:1) [cytosol]

364. ECOLI_1719_ECA4COLIPAtex_nottransport
   eca4colipa [periplasm] → eca4colipa [extracellular space]

365. ijo1366_T_ECOLI_1610_PE181abcpp
   H2O [cytosol] + ATP [cytosol] + Phosphatidylethanolamine (dioctadec-11-enoyl, n-C18:1) [cytosol] → ADP [cytosol] + Phosphate [cytosol] + H+ [cytosol] + pe181 [periplasm]

366. ijo1366_T_ECOLI_2017_PTRCtex
   ptrc [extracellular space] ⇌ ptrc [periplasm]

367. ijo1366_T_ECOLI_1629_PTRCabcpp
   H2O [cytosol] + ATP [cytosol] + ptrc [periplasm] → ADP [cytosol] + Phosphate [cytosol] + H+ [cytosol] + Putrescine [cytosol]

368. ijo1366_T_ECOLI_1873_PTRCt2pp
   H+ [periplasm] + ptrc [periplasm] → H+ [cytosol] + Putrescine [cytosol]

369. ijo1366_T_ECOLI_1428_2AGPA180tipp
   2odecg3p [periplasm] → 2-octadecanoyl-sn-glycerol 3-phosphate [cytosol]

370. ijo1366_T_ECOLI_1618_PGP120abcpp
   H2O [cytosol] + ATP [cytosol] + Phosphatidylglycerophosphate (didodecanoyl, n-C12:0) [cytosol] → ADP [cytosol] + Phosphate [cytosol] + H+ [cytosol] + pgp120 [periplasm]

371. ijo1366_T_ECOLI_1439_3UMPtex
   3ump [extracellular space] ⇌ 3ump [periplasm]

372. ijo1366_T_ECOLI_1820_GLYCtpp
   glyc [cytosol] ⇌ glyc [periplasm]

373. ijo1366_T_ECOLI_1821_GLYCtex
   glyc [extracellular space] ⇌ glyc [periplasm]

374. ijo1366_T_ECOLI_1900_H2Otex
   h2o [extracellular space] ⇌ H2O [periplasm]

375. ijo1366_T_ECOLI_1382_12DGR140tipp
   12dgr140 [periplasm] → 1,2-Diacyl-sn-glycerol (ditetradecanoyl, n-C14:0) [cytosol]

376. ijo1366_T_ECOLI_1745_FEENTERtonex
   H+ [periplasm] + feenter [extracellular space] → H+ [cytosol] + feenter [periplasm]

377. ijo1366_T_ECOLI_1557_FEENTERabcpp
   H2O [cytosol] + ATP [cytosol] + feenter [periplasm] → ADP [cytosol] + Phosphate [cytosol] + H+ [cytosol] + feenter [cytosol]

378. T_ECOLI_1742_FECRMUtpp
   H+ [periplasm] + fecrm-un [cytosol] → H+ [cytosol] + fecrm-un [periplasm]

379. T_ECOLI_1743_FECRMUtex
   H+ [periplasm] + fecrm-un [periplasm] → H+ [cytosol] + fecrm-un [extracellular space]

380. Ferrichrome (minus Fe) secretion (to extracellular)
   H+ [periplasm] + fecrm-un [periplasm] → H+ [cytosol] + fecrm-un [extracellular space]

381. ijo1366_T_ECOLI_2066_URItex
   uri [extracellular space] ⇌ uri [periplasm]

382. ijo1366_T_ECOLI_1889_URIt2pp
   H+ [periplasm] + uri [periplasm] → H+ [cytosol] + uri [cytosol]

383. ijo1366_T_ECOLI_1890_URIt2rpp
   H+ [periplasm] + uri [periplasm] ⇌ H+ [cytosol] + uri [cytosol]

384. ijo1366_T_ECOLI_1407_2AGPE160tipp
   2agpe160 [periplasm] → 2-Acyl-sn-glycero-3-phosphoethanolamine (n-C16:0) [cytosol]

385. ijo1366_T_ECOLI_1675_CSNtex
   csn [extracellular space] ⇌ csn [periplasm]

386. ijo1366_T_ECOLI_1676_CSNt2pp
   H+ [periplasm] + csn [periplasm] → H+ [cytosol] + csn [cytosol]

387. ijo1366_T_ECOLI_1778_GAL1Ptex
   gal1p [extracellular space] ⇌ gal1p [periplasm]

388. ijo1366_T_ECOLI_1937_MALTtexi
   malt [extracellular space] → Maltose [periplasm]

389. ijo1366_T_ECOLI_1582_MALTabcpp
   H2O [cytosol] + ATP [cytosol] + Maltose [periplasm] → ADP [cytosol] + Phosphate [cytosol] + H+ [cytosol] + Maltose [cytosol]

390. ijo1366_T_ECOLI_1691_DADNtex
   dad-2 [extracellular space] ⇌ dad-2 [periplasm]

391. ijo1366_T_ECOLI_1692_DADNt2pp
   H+ [periplasm] + dad-2 [periplasm] → H+ [cytosol] + dad-2 [cytosol]

392. ijo1366_T_ECOLI_2025_SKMtex
   skm [extracellular space] ⇌ skm [periplasm]

393. ijo1366_T_ECOLI_1878_SKMt2pp
   H+ [periplasm] + skm [periplasm] → H+ [cytosol] + skm [cytosol]

394. ijo1366_T_ECOLI_1608_PE161abcpp
   H2O [cytosol] + ATP [cytosol] + Phosphatidylethanolamine (dihexadec-9enoyl, n-C16:1) [cytosol] → ADP [cytosol] + Phosphate [cytosol] + H+ [cytosol] + pe161 [periplasm]

395. ijo1366_T_ECOLI_1702_DHAtex
   dha [extracellular space] ⇌ dha [periplasm]

396. ijo1366_T_ECOLI_1703_DHAtpp
   dha [periplasm] ⇌ dha [cytosol]

397. ijo1366_T_ECOLI_1913_IDONtex
   idon-L [extracellular space] ⇌ idon-L [periplasm]

398. ijo1366_T_ECOLI_1843_IDONt2rpp
   H+ [periplasm] + idon-L [periplasm] ⇌ H+ [cytosol] + idon-L [cytosol]

399. ijo1366_T_ECOLI_1704_DIMPtex
   dimp [extracellular space] ⇌ dimp [periplasm]

400. ijo1366_T_ECOLI_1950_METDtex
   met-D [extracellular space] ⇌ met-D [periplasm]

401. ijo1366_T_ECOLI_1587_METDabcpp
   H2O [cytosol] + ATP [cytosol] + met-D [periplasm] → ADP [cytosol] + Phosphate [cytosol] + H+ [cytosol] + met-D [cytosol]

402. ijo1366_ECOLI_2060_ULA4Ntppi_nottransport
   Undecaprenyl phosphate-4-amino-4-deoxy-L-arabinose [cytosol] → uLa4n [periplasm]

403. ijo1366_T_ECOLI_2044_TMAOtex
   tmao [extracellular space] ⇌ tmao [periplasm]

404. ijo1366_T_ECOLI_1977_NH4tpp
   nh4 [periplasm] ⇌ NH3 [cytosol]

405. ijo1366_T_ECOLI_1511_ASCBtex
   ascb-L [extracellular space] ⇌ ascb-L [periplasm]

406. ijo1366_T_ECOLI_1512_ASCBptspp
   ascb-L [periplasm] + Phosphoenolpyruvate [cytosol] → Pyruvate [cytosol] + L-ascorbate-6-phosphate [cytosol]

407. ijo1366_T_ECOLI_1415_2AGPG161tipp
   2agpg161 [periplasm] → 2-Acyl-sn-glycero-3-phosphoglycerol (n-C16:1) [cytosol]

408. ijo1366_T_ECOLI_2029_SO4tex
   so4 [extracellular space] ⇌ so4 [periplasm]

409. ijo1366_T_ECOLI_1631_SULabcpp
   H2O [cytosol] + ATP [cytosol] + so4 [periplasm] → ADP [cytosol] + Phosphate [cytosol] + Sulfate [cytosol] + H+ [cytosol]

410. Sulfate transport in via proton symport (periplasm to cytoplasm)
   so4 [periplasm] + H+ [periplasm] → Sulfate [cytosol] + H+ [cytosol]

411. ijo1366_T_ECOLI_2056_UDPACGALtex
   udpacgal [extracellular space] ⇌ udpacgal [periplasm]

412. ijo1366_T_ECOLI_1994_OCDCEAtexi
   ocdcea [extracellular space] → ocdcea [periplasm]

413. ijo1366_ECOLI_1535_FACOAL181t2pp_nottransport
   ATP [cytosol] + CoA [cytosol] + H+ [periplasm] + ocdcea [periplasm] → PPi [cytosol] + AMP [cytosol] + H+ [cytosol] + Octadecenoyl-CoA (n-C18:1CoA) [cytosol]

414. ijo1366_T_ECOLI_1794_GDPtex
   gdp [extracellular space] ⇌ gdp [periplasm]

415. ijo1366_ECOLI_1540_COLIPAabcpp_nottransport
   H2O [cytosol] + ATP [cytosol] + Core oligosaccharide lipid A [cytosol] → ADP [cytosol] + Phosphate [cytosol] + H+ [cytosol] + colipa [periplasm]

416. ECOLI_1666_COLIPAtex_nottransport
   colipa [periplasm] → colipa [extracellular space]

417. Core oligosaccharide lipid A transport via ABC system (periplasm to extracellular)
   H2O [cytosol] + ATP [cytosol] + colipa [periplasm] → ADP [cytosol] + Phosphate [cytosol] + H+ [cytosol] + colipa [extracellular space]

418. ijo1366_T_ECOLI_1933_LYStex
   lys-L [extracellular space] ⇌ lys-L [periplasm]

419. ijo1366_T_ECOLI_1856_LYSt2pp
   lys-L [periplasm] + H+ [periplasm] → L-Lysine [cytosol] + H+ [cytosol]

420. ijo1366_T_ECOLI_1855_LYSt3pp
   L-Lysine [cytosol] + H+ [periplasm] → lys-L [periplasm] + H+ [cytosol]

421. ijo1366_T_ECOLI_1394_CADVtpp
   lys-L [periplasm] + H+ [periplasm] + 15dap [cytosol] → L-Lysine [cytosol] + H+ [cytosol] + 15dap [periplasm]

422. ijo1366_T_ECOLI_1395_DAPtex
   15dap [extracellular space] ⇌ 15dap [periplasm]

423. ijo1366_T_ECOLI_1581_LYSabcpp
   H2O [cytosol] + ATP [cytosol] + lys-L [periplasm] → ADP [cytosol] + Phosphate [cytosol] + L-Lysine [cytosol] + H+ [cytosol]

424. ijo1366_T_ECOLI_1397_23CCMPtex
   23ccmp [extracellular space] ⇌ 23ccmp [periplasm]

425. ijo1366_T_ECOLI_1708_DMSOtex
   dmso [extracellular space] ⇌ DMSO [periplasm]

426. ijo1366_T_ECOLI_1513_ASNtex
   asn-L [extracellular space] ⇌ asn-L [periplasm]

427. ijo1366_T_ECOLI_1514_ASNabcpp
   H2O [cytosol] + ATP [cytosol] + asn-L [periplasm] → ADP [cytosol] + Phosphate [cytosol] + H+ [cytosol] + L-Asparagine [cytosol]

428. ijo1366_T_ECOLI_1515_ASNt2rpp
   H+ [periplasm] + asn-L [periplasm] ⇌ H+ [cytosol] + L-Asparagine [cytosol]

429. ijo1366_T_ECOLI_1833_GTPtex
   gtp [extracellular space] ⇌ gtp [periplasm]

430. ijo1366_T_ECOLI_1710_DOPAtex
   dopa [extracellular space] ⇌ dopa [periplasm]

431. ijo1366_T_ECOLI_1796_GLCtex
   glc-D [extracellular space] ⇌ glc-D [periplasm]

432. ijo1366_T_ECOLI_1797_GLCt2pp
   glc-D [periplasm] + H+ [periplasm] → D-Glucose [cytosol] + H+ [cytosol]

433. ijo1366_T_ECOLI_1799_GLCptspp
   glc-D [periplasm] + Phosphoenolpyruvate [cytosol] → Pyruvate [cytosol] + D-glucose-6-phosphate [cytosol]

434. ijo1366_T_ECOLI_1565_GLCabcpp
   H2O [cytosol] + ATP [cytosol] + glc-D [periplasm] → ADP [cytosol] + Phosphate [cytosol] + D-Glucose [cytosol] + H+ [cytosol]

435. ijo1366_T_ECOLI_1396_23CAMPtex
   23camp [extracellular space] ⇌ 23camp [periplasm]

436. ijo1366_T_ECOLI_1822_GLYC2Ptex
   glyc2p [extracellular space] ⇌ glyc2p [periplasm]

437. Sn-Glycerol 2-phosphate transport via ABC system (periplasm)
   H2O [cytosol] + ATP [cytosol] + glyc2p [periplasm] → ADP [cytosol] + Phosphate [cytosol] + H+ [cytosol] + Glycerol 2-phosphate; C02979 [cytosol]

438. ijo1366_T_ECOLI_1434_3GMPtex
   3gmp [extracellular space] ⇌ 3gmp [periplasm]

439. ijo1366_T_ECOLI_1664_COBALT2tex
   cobalt2 [extracellular space] ⇌ cobalt2 [periplasm]

440. ijo1366_T_ECOLI_1665_COBALT2tpp
   cobalt2 [periplasm] → Co2+ [cytosol]

441. ijo1366_T_ECOLI_1539_COBALT2abcpp
   H2O [cytosol] + ATP [cytosol] + Co2+ [cytosol] → ADP [cytosol] + Phosphate [cytosol] + H+ [cytosol] + cobalt2 [periplasm]

442. ijo1366_T_ECOLI_1663_COBALT2t3pp
   H+ [periplasm] + Co2+ [cytosol] → H+ [cytosol] + cobalt2 [periplasm]

443. ijo1366_T_ECOLI_1381_12DGR120tipp
   12dgr120 [periplasm] → 1,2-Diacyl-sn-glycerol (didodecanoyl, n-C12:0) [cytosol]

444. ijo1366_T_ECOLI_1807_GLNtex
   gln-L [extracellular space] ⇌ gln-L [periplasm]

445. ijo1366_T_ECOLI_1566_GLNabcpp
   H2O [cytosol] + ATP [cytosol] + gln-L [periplasm] → ADP [cytosol] + Phosphate [cytosol] + L-Glutamine [cytosol] + H+ [cytosol]

446. ijo1366_T_ECOLI_1402_26DAHtex
   26dap-M [extracellular space] ⇌ 26dap-M [periplasm]

447. ijo1366_T_ECOLI_1403_DAPabcpp
   H2O [cytosol] + ATP [cytosol] + 26dap-M [periplasm] → ADP [cytosol] + Phosphate [cytosol] + H+ [cytosol] + 26dap-M [cytosol]

448. ijo1366_T_ECOLI_1619_PGP140abcpp
   H2O [cytosol] + ATP [cytosol] + Phosphatidylglycerophosphate (ditetradecanoyl, n-C14:0) [cytosol] → ADP [cytosol] + Phosphate [cytosol] + H+ [cytosol] + pgp140 [periplasm]

449. ijo1366_ECOLI_2062_ECAtpp_nottransport
   Undecaprenyl-diphospho N-acetylglucosamine-N-acetylmannosaminuronate-N-acetamido-4,6-dideoxy-D-galactose [cytosol] → unagamuf [periplasm]

450. ijo1366_T_ECOLI_2000_PEAMNtex
   peamn [extracellular space] ⇌ peamn [periplasm]

451. ijo1366_T_ECOLI_2019_R5Ptex
   r5p [extracellular space] ⇌ r5p [periplasm]

452. ijo1366_T_ECOLI_1921_Ktex
   k [extracellular space] ⇌ k [periplasm]

453. ijo1366_T_ECOLI_1849_Kt2pp
   H+ [periplasm] + k [periplasm] → H+ [cytosol] + K+ [cytosol]

454. ijo1366_T_ECOLI_1576_Kabcpp
   H2O [cytosol] + ATP [cytosol] + k [periplasm] → ADP [cytosol] + Phosphate [cytosol] + H+ [cytosol] + K+ [cytosol]

455. ijo1366_T_ECOLI_2061_UMPtex
   ump [extracellular space] ⇌ ump [periplasm]

456. ijo1366_T_ECOLI_1915_IMPtex
   imp [extracellular space] ⇌ imp [periplasm]

457. ijo1366_T_ECOLI_1962_MOBDtex
   mobd [extracellular space] ⇌ mobd [periplasm]

458. ijo1366_T_ECOLI_1592_MOBDabcpp
   H2O [cytosol] + ATP [cytosol] + mobd [periplasm] → ADP [cytosol] + Phosphate [cytosol] + H+ [cytosol] + Molybdate [cytosol]

459. ijo1366_T_ECOLI_1412_2AGPG140tipp
   2agpg140 [periplasm] → 2-Acyl-sn-glycero-3-phosphoglycerol (n-C14:0) [cytosol]

460. ijo1366_T_ECOLI_1951_METtex
   met-L [extracellular space] ⇌ met-L [periplasm]

461. ijo1366_T_ECOLI_1588_METabcpp
   H2O [cytosol] + ATP [cytosol] + met-L [periplasm] → ADP [cytosol] + Phosphate [cytosol] + L-Methionine [cytosol] + H+ [cytosol]

462. ijo1366_T_ECOLI_2063_URAtex
   ura [extracellular space] ⇌ ura [periplasm]

463. ijo1366_T_ECOLI_1888_URAt2rpp
   H+ [periplasm] + ura [periplasm] ⇌ H+ [cytosol] + ura [cytosol]

464. ijo1366_T_ECOLI_1887_URAt2pp
   H+ [periplasm] + ura [periplasm] → H+ [cytosol] + ura [cytosol]

465. ijo1366_T_ECOLI_1917_INSTtex
   inost [extracellular space] ⇌ inost [periplasm]

466. T_ECOLI_1659_CLtex
   Chloride [extracellular space] ⇌ C00115 [periplasm]

467. T_ECOLI_1358_CLt3_2pp
   H+ [cytosol] + 2 C00115 [periplasm] → H+ [periplasm] + 2 C00115 [cytosol]

468. ijo1366_T_ECOLI_1432_3AMPtex
   3amp [extracellular space] ⇌ 3amp [periplasm]

469. ijo1366_T_ECOLI_1902_H2O2tex
   h2o2 [extracellular space] ⇌ h2o2 [periplasm]

470. ijo1366_T_ECOLI_1388_12PPDRtex
   12ppd-R [extracellular space] ⇌ 12ppd-R [periplasm]

471. ijo1366_T_ECOLI_1389_12PPDRtpp
   12ppd-R [periplasm] ⇌ 12ppd-R [cytosol]

472. ijo1366_T_ECOLI_1613_PG141abcpp
   H2O [cytosol] + ATP [cytosol] + Phosphatidylglycerol (ditetradec-7-enoyl, n-C14:1) [cytosol] → ADP [cytosol] + Phosphate [cytosol] + H+ [cytosol] + pg141 [periplasm]

473. ijo1366_T_ECOLI_1770_G3PGtex
   g3pg [extracellular space] ⇌ g3pg [periplasm]

474. ijo1366_T_ECOLI_1561_G3PGabcpp
   H2O [cytosol] + ATP [cytosol] + g3pg [periplasm] → ADP [cytosol] + Phosphate [cytosol] + H+ [cytosol] + Glycerophosphoglycerol [cytosol]

475. T_ECOLI_1049_DM_HMFURN
   4-hydroxy-5-methyl-3(2H)-furanone [cytosol] → 4-hydroxy-5-methyl-3(2H)-furanone [extracellular space]

476. ijo1366_T_ECOLI_1602_PA180abcpp
   H2O [cytosol] + ATP [cytosol] + 1,2-dioctadecanoyl-sn-glycerol 3-phosphate [cytosol] → ADP [cytosol] + Phosphate [cytosol] + H+ [cytosol] + pa180 [periplasm]

477. ijo1366_T_ECOLI_1974_NACtex
   nac [extracellular space] ⇌ nac [periplasm]

478. ijo1366_T_ECOLI_1975_NACtpp
   nac [periplasm] → Niacin [cytosol]

479. ijo1366_T_ECOLI_2030_SPMDtex
   spmd [extracellular space] ⇌ spmd [periplasm]

480. ijo1366_T_ECOLI_1632_SPMDabcpp
   H2O [cytosol] + ATP [cytosol] + spmd [periplasm] → ADP [cytosol] + Phosphate [cytosol] + H+ [cytosol] + Spermidine [cytosol]

481. Spermidine transport out via proton antiport (periplasm)
   H+ [periplasm] + Spermidine [cytosol] → H+ [cytosol] + spmd [periplasm]

482. ijo1366_T_ECOLI_2051_TYMtex
   tym [extracellular space] ⇌ tym [periplasm]

483. ijo1366_T_ECOLI_1667_CPGNUtpp
   H+ [periplasm] + cpgn-un [cytosol] → H+ [cytosol] + cpgn-un [periplasm]

484. ijo1366_T_ECOLI_1668_CPGNUtex
   H+ [periplasm] + cpgn-un [periplasm] → H+ [cytosol] + cpgn-un [extracellular space]

485. ijo1366_T_ECOLI_1696_DCYTtex
   dcyt [extracellular space] ⇌ dcyt [periplasm]

486. ijo1366_T_ECOLI_1697_DCYTt2pp
   H+ [periplasm] + dcyt [periplasm] → H+ [cytosol] + Deoxycytidine [cytosol]

487. ijo1366_T_ECOLI_1383_12DGR141tipp
   12dgr141 [periplasm] → 1,2-Diacyl-sn-glycerol (ditetradec-7-enoyl, n-C14:1) [cytosol]

488. ijo1366_T_ECOLI_2011_PPPNtex
   pppn [extracellular space] ⇌ Phenylpropanoate [periplasm]

489. ijo1366_T_ECOLI_1870_PPPNt2rpp
   H+ [periplasm] + Phenylpropanoate [periplasm] ⇌ H+ [cytosol] + Phenylpropanoate [cytosol]

490. ijo1366_T_ECOLI_1791_GAMAN6Ptex
   gam6p [extracellular space] ⇌ gam6p [periplasm]

491. ijo1366_T_ECOLI_1792_GAM6Pt6_2pp
   2 Phosphate [cytosol] + gam6p [periplasm] → 2 Phosphate [periplasm] + gam6p [cytosol]

492. ijo1366_T_ECOLI_1646_CA2t3pp
   Ca2+ [cytosol] + H+ [periplasm] → ca2 [periplasm] + H+ [cytosol]

493. ijo1366_T_ECOLI_1738_FE3DHBZStonex
   H+ [periplasm] + fe3dhbzs [extracellular space] → H+ [cytosol] + fe3dhbzs [periplasm]

494. ijo1366_T_ECOLI_1554_FE3DHBZSabcpp
   H2O [cytosol] + ATP [cytosol] + fe3dhbzs [periplasm] → ADP [cytosol] + Phosphate [cytosol] + H+ [cytosol] + fe3dhbzs [cytosol]

495. ijo1366_T_ECOLI_1956_MINOHPtexi
   minohp [extracellular space] → minohp [periplasm]

496. ijo1366_T_ECOLI_2049_TTDCEAtexi
   ttdcea [extracellular space] → ttdcea [periplasm]

497. ijo1366_ECOLI_1538_FACOAL141t2pp_nottransport
   ATP [cytosol] + CoA [cytosol] + H+ [periplasm] + ttdcea [periplasm] → PPi [cytosol] + AMP [cytosol] + H+ [cytosol] + Tetradecenoyl-CoA (n-C14:1CoA) [cytosol]

498. ijo1366_T_ECOLI_2024_SERtex
   ser-L [extracellular space] ⇌ ser-L [periplasm]

499. ijo1366_T_ECOLI_1795_GLCtexi
   glc-D [extracellular space] → glc-D [periplasm]

500. ijo1366_T_ECOLI_2048_TTDCAtexi
   ttdca [extracellular space] → ttdca [periplasm]

501. ijo1366_ECOLI_1537_FACOAL140t2pp_nottransport
   ATP [cytosol] + CoA [cytosol] + H+ [periplasm] + ttdca [periplasm] → PPi [cytosol] + AMP [cytosol] + H+ [cytosol] + tdcoa [cytosol]

502. ijo1366_T_ECOLI_1695_DCMPtex
   dcmp [extracellular space] ⇌ dcmp [periplasm]

503. ijo1366_T_ECOLI_1624_PGP181abcpp
   H2O [cytosol] + ATP [cytosol] + Phosphatidylglycerophosphate (dioctadec-11-enoyl, n-C18:1) [cytosol] → ADP [cytosol] + Phosphate [cytosol] + H+ [cytosol] + pgp181 [periplasm]

504. ijo1366_T_ECOLI_1949_MELIBtex
   melib [extracellular space] ⇌ melib [periplasm]

505. ijo1366_T_ECOLI_1859_MELIBt2pp
   H+ [periplasm] + melib [periplasm] → H+ [cytosol] + melib [cytosol]

506. ijo1366_T_ECOLI_1858_MELIBt3ipp
   H+ [periplasm] + melib [cytosol] → H+ [cytosol] + melib [periplasm]

507. ijo1366_T_ECOLI_1607_PE160abcpp
   H2O [cytosol] + ATP [cytosol] + Phosphatidylethanolamine (dihexadecanoyl, n-C16:0) [cytosol] → ADP [cytosol] + Phosphate [cytosol] + H+ [cytosol] + pe160 [periplasm]

508. ijo1366_T_ECOLI_1905_HDCAtexi
   hdca [extracellular space] → hdca [periplasm]

509. ijo1366_ECOLI_1531_FACOAL160t2pp_nottransport
   ATP [cytosol] + CoA [cytosol] + H+ [periplasm] + hdca [periplasm] → PPi [cytosol] + AMP [cytosol] + H+ [cytosol] + Palmitoyl-CoA [cytosol]

510. ijo1366_T_ECOLI_1920_ISETACtex
   isetac [extracellular space] ⇌ isetac [periplasm]

511. ijo1366_T_ECOLI_1575_ISETACabcpp
   H2O [cytosol] + ATP [cytosol] + isetac [periplasm] → ADP [cytosol] + Phosphate [cytosol] + H+ [cytosol] + isetac [cytosol]

512. ijo1366_T_ECOLI_1942_MALTTTRtexi
   maltttr [extracellular space] → maltttr [periplasm]

513. ijo1366_T_ECOLI_1586_MALTTTRabcpp
   H2O [cytosol] + ATP [cytosol] + maltttr [periplasm] → ADP [cytosol] + Phosphate [cytosol] + H+ [cytosol] + maltttr [cytosol]

514. T_ECOLI_1746_FEOXAMUtpp
   H+ [periplasm] + feoxam-un [cytosol] → H+ [cytosol] + feoxam-un [periplasm]

515. T_ECOLI_1747_FEOXAMUtex
   H+ [periplasm] + feoxam-un [periplasm] → H+ [cytosol] + feoxam-un [extracellular space]

516. Ferroxamine (minus Fe3) secretion (to extracellular)
   H+ [periplasm] + feoxam-un [periplasm] → H+ [cytosol] + feoxam-un [extracellular space]

517. ijo1366_T_ECOLI_1995_OCTAtex
   octanoate [extracellular space] ⇌ octa [periplasm]

518. ijo1366_ECOLI_1536_FACOAL80t2pp_nottransport
   ATP [cytosol] + CoA [cytosol] + H+ [periplasm] + octa [periplasm] → PPi [cytosol] + AMP [cytosol] + H+ [cytosol] + occoa [cytosol]

519. ijo1366_T_ECOLI_1494_AMPtex
   amp [extracellular space] ⇌ amp [periplasm]

520. ijo1366_T_ECOLI_1717_DURItex
   duri [extracellular space] ⇌ duri [periplasm]

521. ijo1366_T_ECOLI_1718_DURIt2pp
   H+ [periplasm] + duri [periplasm] → H+ [cytosol] + Deoxyuridine [cytosol]

522. ijo1366_T_ECOLI_2020_RIBtex
   rib-D [extracellular space] ⇌ rib-D [periplasm]

523. ijo1366_T_ECOLI_1630_RIBabcpp
   H2O [cytosol] + ATP [cytosol] + rib-D [periplasm] → ADP [cytosol] + Phosphate [cytosol] + H+ [cytosol] + rib-D [cytosol]

524. ijo1366_T_ECOLI_1370_THD2pp
   NADH [cytosol] + NADP [cytosol] + 2 H+ [periplasm] → NAD [cytosol] + NADPH [cytosol] + 2 H+ [cytosol]

525. ijo1366_T_ECOLI_1480_BALAtex
   ala-B [extracellular space] ⇌ ala-B [periplasm]

526. ijo1366_T_ECOLI_1481_BALAt2pp
   H+ [periplasm] + ala-B [periplasm] → H+ [cytosol] + ala-B [cytosol]

527. ijo1366_T_ECOLI_2058_UDPGALtex
   udpgal [extracellular space] ⇌ udpgal [periplasm]

528. ijo1366_T_ECOLI_1444_5DGLCNtex
   5dglcn [extracellular space] ⇌ 5dglcn [periplasm]

529. ijo1366_T_ECOLI_1445_5DGLCNt2rpp
   H+ [periplasm] + 5dglcn [periplasm] ⇌ H+ [cytosol] + 5dglcn [cytosol]

530. ijo1366_T_ECOLI_1952_METSOX2tex
   metsox-R-L [extracellular space] ⇌ metsox-R-L [periplasm]

Subsystem: Transport